UDP-N-acetyl-D-glucosamine biosynthesis I in an organism or community that the file does not name
Subsystem of E_rectale_ATCC33656 (cumbof/muODE), a genome-scale metabolic model of an organism or community that the file does not name. It holds 7 reactions and 3 genes.

reaction | equation | compartment | EC | gene rule | PMID
rxn00558_c0: D-glucose-6-phosphate aldose-ketose-isomerase | D-glucose-6-phosphate ⇌ D-fructose-6-phosphate | cytosol | 5.3.1.9 | NC_012781_1_200 | -
rxn00555_c0: L-glutamine:D-fructose-6-phosphate isomerase (deaminating) | L-Glutamine + D-fructose-6-phosphate ⇌ L-Glutamate + D-Glucosamine phosphate | cytosol | 2.6.1.16 | NC_012781_1_715 | -
rxn15064_c0: L-glutamine:D-fructose-6-phosphate isomerase (deaminating) | L-Glutamine + 6-O-phosphonato-beta-D-fructofuranose ⇌ L-Glutamate + D-Glucosamine phosphate | cytosol | 2.6.1.16 | NC_012781_1_715 | -
rxn01485_c0: D-Glucosamine 1-phosphate 1,6-phosphomutase | D-Glucosamine1-phosphate ⇌ D-Glucosamine phosphate | cytosol | 5.4.2.10 | NC_012781_1_2453 | -
rxn02380_c0: beta-D-Glucose 6-phosphate ketol-isomerase | beta-D-Glucose 6-phosphate ⇌ D-fructose-6-phosphate | cytosol | 5.3.1.9 | NC_012781_1_200 | -
rxn01977_c0: alpha-D-Glucose 6-phosphate ketol-isomerase | D-glucose-6-phosphate ⇌ beta-D-Glucose 6-phosphate | cytosol | 5.3.1.9 | NC_012781_1_200 | -
rxn15364_c0: alpha-D-Glucose 6-phosphate ketol-isomerase | 6-O-phosphonato-alpha-D-glucopyranose ⇌ 6-O-phosphonato-beta-D-fructofuranose | cytosol | 5.3.1.9 | NC_012781_1_200 | -

Genes: NC_012781_1_715, NC_012781_1_200, NC_012781_1_2453